Glycine and Serine Metabolism in Desulfomicrobium orale DSM 12838
Subsystem of EMBL GEMs Desulfomicrobium orale DSM 12838, a genome-scale metabolic model of Desulfomicrobium orale DSM 12838. It holds 3 reactions and 4 genes.
The model file names no subsystems; reactions are grouped by the subsystem or pathway that their identifiers have in BiGG, VMH, KEGG or MetaCyc, so a group may be only a fragment of its pathway.

- ATP + (R)-Glycerate → D-Glycerate 2-phosphate + ADP + H+ in the cytosol. Glycerate kinase (EC 2.7.1.31), encoded by WP_066605631.1.
- H2O + O-Phospho-L-serine → Phosphate + L-Serine in the cytosol. Phosphoserine phosphatase (L-serine) (EC 3.1.3.3), encoded by WP_066603165.1 or WP_083517924.1.
- L-Serine + 5,6,7,8-Tetrahydrofolate ⇌ Glycine + H2O + 5,10-Methylenetetrahydrofolate in the cytosol. Glycine hydroxymethyltransferase, reversible (EC 2.1.2.1), encoded by WP_066604876.1.

Genes: WP_066604876.1, WP_066605631.1, WP_066603165.1, WP_083517924.1